Path2Models BMID000000140475: Aflatoxin biosynthesis
Organism: Streptococcus pneumoniae (strain P1031)
1 reaction and 4 genes.
The model assigns no subsystems; reactions are grouped by the KEGG pathway of their KEGG reaction, so a group may be only a fragment of its pathway. Arrows are two-way because the pipeline did not curate directions.

1. Acetyl-CoA:carbon-dioxide ligase (ADP-forming), EC 6.4.1.2
   H(+) + malonyl-CoA(5-) + ADP + phosphate ⇌ acetyl-CoA(4-) + ATP + bicarbonate  (intracellular)
   Genes: SPP_0454 or SPP_0456 or SPP_0457 or SPP_0458